Clostridium_thermocellum_DSM_1313_SEED_model (marcelo-nd/bacarena_DF): Ubiquinone and other terpenoid-quinone biosynthesis
Organism: Acetivibrio thermocellus DSM 1313
8 reactions and 5 genes.
The model file names no subsystems; reactions are grouped by the subsystem or pathway that their identifiers have in BiGG, VMH, KEGG or MetaCyc, so a group may be only a fragment of its pathway.

reaction | equation | compartment | EC | gene rule | PMID
rxn00527_c0: L-Tyrosine:2-oxoglutarate aminotransferase | 2-Oxoglutarate + L-Tyrosine <-> L-Glutamate + p-hydroxyphenylpyruvate | cytosol_0 | 2.6.1.1, 2.6.1.5, 2.6.1.57 | (fig|637887.3.peg.413 or fig|637887.3.peg.1589 or fig|637887.3.peg.1810) or fig|637887.3.peg.1810 or ((fig|637887.3.peg.461 or fig|637887.3.peg.1754) and unknown gene) | -
rxn03397_c0 | 2-Octaprenyl-6-methoxy-1,4-benzoquinone + S-Adenosyl-L-methionine -> 2-Octaprenyl-3-methyl-6-methoxy-1,4-benzoquinone + H+ + S-Adenosyl-homocysteine | cytosol_0 | 2.1.1.201 | unknown gene | -
rxn04139_c0: 2 Octaprenyl 3 methyl 6 methoxy 1 4 benzoquinone NADPH2 oxygen oxidoreductase | NADPH + H+ + 2-Octaprenyl-3-methyl-6-methoxy-1,4-benzoquinone + O2 -> H2O + 2-Octaprenyl-3-methyl-5-hydroxy-6-methoxy-1,4-benzoquinone + NADP | cytosol_0 | 1.14.13.- | unknown gene | -
rxn11946_c0: 3-demethylubiquinone-9 3-o-methyltransferase | S-Adenosyl-L-methionine + 2-Octaprenyl-3-methyl-5-hydroxy-6-methoxy-1,4-benzoquinone -> S-Adenosyl-homocysteine + H+ + Ubiquinone-8 | cytosol_0 | 2.1.1.64 | unknown gene | -
rxn00966_c0: chorismate pyruvate-lyase (4-hydroxybenzoate-forming) | Chorismate -> Pyruvate + 4-Hydroxybenzoate | cytosol_0 | 4.1.3.40 | unknown gene | -
rxn03893_c0: all trans octaprenyl diphosphate 4 hydroxybenzoate 3 octaprenyltransferase | Farnesylfarnesylgeraniol + 4-Hydroxybenzoate -> H+ + PPi + 3-Octaprenyl-4-hydroxybenzoate | cytosol_0 | 2.5.1.-, 2.5.1.39 | unknown gene | -
rxn03393_c0: 3 octaprenyl 4 hydroxybenzoate carboxy lyase | 3-Octaprenyl-4-hydroxybenzoate + H+ -> CO2 + 2-Octaprenylphenol | cytosol_0 | 4.1.1.- | unknown gene | -
rxn03395_c0: S adenosyl L methionine 3 all trans octaprenylbenzene 1 2 diol 2 O methyltransferase | 2-Octaprenyl-6-hydroxyphenol + S-Adenosyl-L-methionine -> 2-Octaprenyl-6-methoxyphenol + S-Adenosyl-homocysteine + H+ | cytosol_0 | 2.1.1.222 | unknown gene | -

Genes: fig|637887.3.peg.413, fig|637887.3.peg.1589, fig|637887.3.peg.1810, fig|637887.3.peg.461, fig|637887.3.peg.1754